NGO_557 (aimeepotter/Gc_GENRE_2022): Reactions with no subsystem
Organism: an organism or community that the file does not name
63 reactions and 60 genes.

1. AGPAT160a
   1-hexadecanoyl-sn-glycerol-3-phosphate + Dodecanoyl-ACP-n-C120ACP -> acyl-carrier-protein + 1-hexadecanoyl-2-dodecanoyl-sn-glycerol-3-phosphate  (cytosol)
   Genes: NGO2069 or NGO0611

2. ACPH
   acyl-carrier-protein + H2O -> Pantetheine-4-phosphate + apo acyl-carrier-protein + H  (cytosol)
   Genes: Orphan

3. AMPTASEAGl
   L-alanine-D-glutamate + H2O -> L-Alanine + D-Glutamate  (cytosol)
   Genes: NGO0158

4. biomass
   0.000503555 1-2-didodecanoyl-sn-glycerol-3-phosphate [periplasm] + 0.00207597 1-2-dihexadecanoyl-sn-glycerol-3-phosphate [periplasm] + 0.000290081 1-2-dioctadecanoyl-sn-glycerol-3-phosphate [periplasm] + 0.000371732 1-2-ditetradec-7-enoyl-sn-glycerol-3-phosphate [periplasm] + 0.00564538 1-2-dihexadec-trans-9-enoyl-sn-glycerol-3-phosphate [periplasm] + 0.00216477 1-2-dioctadec-7-enoyl-sn-glycerol-3-phosphate [periplasm] + 0.00234346 phosphatidylethanolamine-didodecanoyl-n-C120 [periplasm] + 0.00255983 phosphatidylethanolamine-ditetradecanoyl-n-C140 [periplasm] + 0.0557488 phosphatidylethanolamine-dihexadecanoyl-n-C160 [periplasm] + 0.00137835 phosphatidylethanolamine-dioctadecanoyl-n-C180 [periplasm] + 0.00821978 phosphatidylethanolamine-ditetradec-7-enoyl-n-C141 [periplasm] + 0.0255682 Phosphatidylethanolamine (dihexadec-9enoyl, n-C16:1) [periplasm] + 0.0102822 phosphatidylethanolamine-dioctadec-7-enoyl-n-C181 [periplasm] + 0.000703621 Phosphatidylglycerol-didodecanoyl-n-C120 [periplasm] + 3.03208e-05 Phosphatidylglycerol-ditetradecanoyl-n-C140 [periplasm] + 0.0122304 Phosphatidylglycerol-dihexadecanoyl-n-C160 [periplasm] + 0.000418945 Phosphatidylglycerol-dioctadecanoyl-n-C180 [periplasm] + 0.00290596 Phosphatidylglycerol-ditetradec-7-enoyl-n-C141 [periplasm] + 0.00862596 Phosphatidylglycerol-1-hexadec-trans-9-enoyl-2-octadeca-cis-7-enoyl-n-161a [periplasm] + 0.00312454 Phosphatidylglycerol-dioctadec-7-enoyl-n-C181 [periplasm] + 0.0129924 los_GC [cytosol] + 0.005556 three-disacharide-linked-murein-units-tetrapeptide-crosslinked-tetrapeptide-A2pm-D-ala--tetrapeptide-corsslinked-tetrapeptide-A2pm-D-ala--middle-of-chain-O_acytelated [periplasm] + 0.008334 three-linked-disacharide-tetrapeptide-murein-units-uncrosslinked-middle-of-chain-O-acytelated [periplasm] + 0.328506 L-Aspartate [cytosol] + 0.417927 L-Glutamate [cytosol] + 0.298519 L-Serine [cytosol] + 0.101131 L-Histidine [cytosol] + 0.632003 Glycine [cytosol] + 0.289017 L-Threonine [cytosol] + 0.801362 L-Alanine [cytosol] + 0.326224 L-Arginine [cytosol] + 0.14273 L-Tyrosine [cytosol] + 0.43927 L-Valine [cytosol] + 0.102311 L-Methionine [cytosol] + 0.199025 L-Phenylalanine [cytosol] + 0.2919 L-Isoleucine [cytosol] + 0.472627 L-Leucine [cytosol] + 0.351058 L-Lysine [cytosol] + 0.24645 L-Proline [cytosol] + 0.25161 L-Asparagine [cytosol] + 0.0689481 L-Tryptophan [cytosol] + 0.0606916 L-Cysteine [cytosol] + 0.246224 L-Glutamine [cytosol] + 0.019366 dATP [cytosol] + 0.019366 dTTP [cytosol] + 0.0205434 dGTP [cytosol] + 0.0205434 dCTP [cytosol] + 52.84 ATP [cytosol] + 0.108889 UTP [cytosol] + 0.112753 GTP [cytosol] + 0.112753 CTP [cytosol] + 0.000223 10-Formyltetrahydrofolate [cytosol] + 0.000223 2-Octaprenyl-6-hydroxyphenol [cytosol] + 0.000223 S-Adenosyl-L-methionine [cytosol] + 0.004737 Calcium [cytosol] + 0.004737 Chloride [cytosol] + 0.000576 Coenzyme-A [cytosol] + 0.003158 Co2 [cytosol] + 0.003158 Cu2 [cytosol] + 0.000223 Flavin-adenine-dinucleotide-oxidized [cytosol] + 0.007106 Fe2 [cytosol] + 0.007106 Fe3 [cytosol] + 0.1776 potassium [cytosol] + 0.007895 magnesium [cytosol] + 0.000223 5-10-Methylenetetrahydrofolate [cytosol] + 0.003158 Mn2 [cytosol] + 0.003158 Molybdate-MoO4 [cytosol] + 0.001831 Nicotinamide-adenine-dinucleotide [cytosol] + 0.000447 Nicotinamide-adenine-dinucleotide-phosphate [cytosol] + 0.11843 Ammonium [cytosol] + 0.000223 Protoheme [cytosol] + 0.000223 Pyridoxal-5-phosphate [cytosol] + 0.000223 Riboflavin [cytosol] + 0.000223 Siroheme [cytosol] + 0.003948 Sulfate [cytosol] + 0.000223 5-6-7-8-Tetrahydrofolate [cytosol] + 0.000223 Thiamine-diphosphate [cytosol] + 5.5e-05 Undecaprenyl-diphosphate [cytosol] + 0.003158 Zinc [cytosol] -> 52.84 H [cytosol] + 52.84 Phosphate [cytosol] + 52.84 ADP [cytosol] + Biomass: total [cytosol]

5. ASNSYN
   L-Aspartate + ATP + L-Glutamine + H2O -> ADP + L-Asparagine + L-Glutamate + H + Phosphate  (cytosol)
   Genes: NGO1489 and NGO0663 and NGO0662 and NGO0660

6. GLUDy1
   L-Glutamate + H2O + Nicotinamide-adenine-dinucleotide-phosphate <-> 2-Oxoglutarate + H + Nicotinamide-adenine-dinucleotide-phosphate--reduced + Ammonium  (cytosol)
   Genes: NGO1358

7. PROHX
   2-Oxoglutarate + O2 + L-Proline -> trans-4-Hydroxy-L-proline + CO2 + Succinate  (cytosol)
   Genes: Orphan

8. P3H5CR
   trans-4-Hydroxy-L-proline + Nicotinamide-adenine-dinucleotide-phosphate <-> L-1-Pyrroline-3-hydroxy-5-carboxylate + H + Nicotinamide-adenine-dinucleotide-phosphate--reduced  (cytosol)
   Genes: NGO1905

9. P3H5CD
   L-1-Pyrroline-3-hydroxy-5-carboxylate + 2 H2O + Nicotinamide-adenine-dinucleotide-phosphate <-> L-erythro-4-Hydroxyglutamate + 2 H + Nicotinamide-adenine-dinucleotide-phosphate--reduced  (cytosol)
   Genes: NGO08225

10. 3OAR161x
   3-oxo-cis-palm-5-eoyl-acyl-carrier-protein + H + Nicotinamide-adenine-dinucleotide-phosphate--reduced -> 3hcpalm5eACP + Nicotinamide-adenine-dinucleotide-phosphate  (cytosol)
   Genes: NGO2163 or NGO2163

11. 3HAD161x
   3hcpalm5eACP -> H2O + Abbreviated name t3c5palmeACP_c trans-3-cis-5-palmitoleoyl-acyl-carrier-protein t3c5palmeACP_c trans-3-cis-5-palmitoleoyl-acyl-carrier-protein Name: Full name, dtype: object  (cytosol)
   Genes: NGO1804

12. EAR161a
   H + Nicotinamide-adenine-dinucleotide--reduced + Abbreviated name t3c5palmeACP_c trans-3-cis-5-palmitoleoyl-acyl-carrier-protein t3c5palmeACP_c trans-3-cis-5-palmitoleoyl-acyl-carrier-protein Name: Full name, dtype: object -> cis-hexadec-5-enoyl-acyl-carrier-protein-n-C161 + Nicotinamide-adenine-dinucleotide  (cytosol)
   Genes: NGO1666

13. 3OAS181a
   cis-hexadec-5-enoyl-acyl-carrier-protein-n-C161 + H + Malonyl-acyl-carrier-protein -> 3-oxo-cis-vacc-7-enoyl-acyl-carrier-protein + acyl-carrier-protein + CO2  (cytosol)
   Genes: NGO1763

14. 3OAR181x
   3-oxo-cis-vacc-7-enoyl-acyl-carrier-protein + H + Nicotinamide-adenine-dinucleotide-phosphate--reduced -> R-3-hydroxy-cis-vacc-7-enoyl-acyl-carrier-protein + Nicotinamide-adenine-dinucleotide-phosphate  (cytosol)
   Genes: NGO2163 or NGO2163

15. 3HAD181a
   R-3-hydroxy-cis-vacc-7-enoyl-acyl-carrier-protein -> H2O + trans-3-cis-7-vacceoyl-acyl-carrier-protein  (cytosol)
   Genes: NGO1804

16. GAPD2
   Glyceraldehyde-3-phosphate + Nicotinamide-adenine-dinucleotide + Phosphate -> 3-Phospho-D-glyceroyl-phosphate + H + Nicotinamide-adenine-dinucleotide--reduced  (cytosol)
   Genes: NGO1931

17. GAPD1
   3-Phospho-D-glyceroyl-phosphate + H + Nicotinamide-adenine-dinucleotide-phosphate--reduced -> Glyceraldehyde-3-phosphate + Nicotinamide-adenine-dinucleotide-phosphate + Phosphate  (cytosol)
   Genes: NGO1776

18. MTHF
   5-Methyltetrahydrofolate + H2O + 2 Nicotinamide-adenine-dinucleotide -> 10-Formyltetrahydrofolate + 2 H + 2 Nicotinamide-adenine-dinucleotide--reduced  (cytosol)
   Genes: Sgene

19. GARFT1
   10-Formyltetrahydrofolate + N1-5-Phospho-D-ribosyl-glycinamide -> N2-Formyl-N1-5-phospho-D-ribosyl-glycinamide + H + 5-6-7-8-Tetrahydrofolate  (cytosol)
   Genes: NGO1224

20. THFL
   ATP + Formate + 5-6-7-8-Tetrahydrofolate <-> 10-Formyltetrahydrofolate + ADP + Phosphate  (cytosol)
   Genes: NGO0062

21. PHEMEFErel
   3 H + 6 Nicotinamide-adenine-dinucleotide-phosphate--reduced + 3 O2 + Protoheme -> Biliverdin + Carbon monoxide + Fe2 + 3 H2O + 6 Nicotinamide-adenine-dinucleotide-phosphate  (cytosol)
   Genes: NGO1318

22. TRDR1
   H + Nicotinamide-adenine-dinucleotide-phosphate--reduced + Oxidized-thioredoxin -> Nicotinamide-adenine-dinucleotide-phosphate + Reduced-thioredoxin  (cytosol)
   Genes: NGO0580 and NGO2124

23. DsbD reductase
   fused-thioldisulfide-interchange-protein-oxidized + Reduced-thioredoxin -> fused-thioldisulfide-interchange-protein-reduced + Oxidized-thioredoxin  (cytosol)
   Genes: NGO1923 and NGO0978

24. TRDR2
   H + Nicotinamide-adenine-dinucleotide-phosphate--reduced + Oxidized-thioredoxin -> Nicotinamide-adenine-dinucleotide-phosphate + Reduced-thioredoxin  (cytosol)
   Genes: NGO0580 and NGO2124

25. CTPS3
   CTP + H2O + H <-> Ammonium + UTP  (cytosol)
   Genes: NGO0421

26. DHPS3
   4-Aminobenzoate + 6-hydroxymethyl-dihydropterin -> Dihydropteroate + H2O  (cytosol)
   Genes: NGO1342

27. FUMR
   Fumarate + Ubiquinol-8 -> Ubiquinone-8 + Succinate  (cytosol)
   Genes: NGO0893

28. GARFT2
   N1-5-Phospho-D-ribosyl-glycinamide + H2O + 5-10-Methenyltetrahydrofolate -> N2-Formyl-N1-5-phospho-D-ribosyl-glycinamide + 5-6-7-8-Tetrahydrofolate + 2 H  (cytosol)
   Genes: NGO1224

29. GNAT1
   heptosyl-heptosyl-kdo2-lipidA + UDP-N-acetyl-D-glucosamine -> glcNAc-heptosyl-heptosyl-kdo2-lipidA + UDP  (cytosol)
   Genes: NGO1354

30. GNAT2
   galactosyl-inner-core-oligosaccharide-lipid-A, also mature lps, immunotype 8 + UDP-N-acetyl-D-glucosamine -> glcNAc-galactosyl-inner-core-oligosaccharide-lipid-A + UDP  (cytosol)
   Genes: NGO2158

31. GALT2
   glcNAc-galactosyl-inner-core-oligosaccharide-lipid-A + UDPgalactose -> los_GC + H + UDP  (cytosol)
   Genes: NGO2156

32. SIALT1
   CMP-N-acetyl neuraminate + los_GC -> CMP + sialylated_los_GC  (cytosol)
   Genes: NGO1081

33. HSTA
   Acetyl-CoA + L-Homoserine -> O-acetyl-L-homoserine + Coenzyme-A  (cytosol)
   Genes: NGO0933

34. SHSL3
   O-acetyl-L-homoserine + L-Cysteine -> Acetate + L-Cystathionine + H  (cytosol)
   Genes: NGO0386

35. PMCOAS
   Coenzyme-A -> Pimeloyl-CoA  (cytosol)
   Genes: NGO1481 and NGO1725

36. MDDCP6pp
   3 H2O + three-linked-disacharide-pentapeptide-murein-units-uncrosslinked-middle-of-chain -> 3 D-Alanine + three-linked-disacharide-tetrapeptide-murein-units-uncrosslinked-middle-of-chain  (periplasm)
   Genes: NGO0327 or NGO0107 or NGO0443

37. NADPK10
   ATP + dIDP <-> ADP + dITP  (cytosol)
   Genes: NGO0597

38. NT14
   H2O + NMN -> Phosphate + N-Ribosylnicotinamide  (cytosol)
   Genes: NGO1058

39. NTD13
   H2O + Nicotinate-D-ribonucleotide -> Nicotinate D-ribonucleoside + Phosphate  (cytosol)
   Genes: NGO1058

40. PDXS
   O2 + Pyridoxine <-> Hydrogen-peroxide + Pyridoxal  (cytosol)
   Genes: NGO0658

41. SPODMMn
   Hydrogen-peroxide + O2 <-> 2 H + 2 Superoxide-anion  (cytosol)
   Genes: NGO0450

42. Cytochrome C Peroxidase
   Hydrogen-peroxide + 2 H -> 2 H2O  (cytosol)
   Genes: NGO1769 and NGO0994

43. PGMT1
   D-Glucose-1-phosphate <-> D-Glucose-6-phosphate  (cytosol)
   Genes: NGO0375

44. PGPP161app
   H2O + Phosphatidylglycerophosphate-1-hexadec-trans-9-enoyl-2-octadeca-cis-7-enoyl-n-161a -> Phosphatidylglycerol-1-hexadec-trans-9-enoyl-2-octadeca-cis-7-enoyl-n-161a + Phosphate  (periplasm)
   Genes: NGO1574

45. PLIPA1A161a
   H2O + 1-2-dihexadec-trans-9-enoyl-sn-glycerol-3-phosphate -> 2-hexadec-trans-9-enoyl-sn-glycerol-3-phosphate + Hexadeca-trans-9-enoyloate-n-C161  (periplasm)
   Genes: NGO1492

46. PYAMO
   H2O + O2 + Pyridoxamine -> Hydrogen-peroxide + Ammonium + Pyridoxal  (cytosol)
   Genes: NGO0658

47. SAMC
   S-Adenosyl-L-methionine + H -> S-Adenosylmethioninamine + CO2  (cytosol)
   Genes: Orphan

48. SHSL5
   H2O + O-Succinyl-L-homoserine -> 2-Oxobutanoate + Ammonium + Succinate + H  (cytosol)
   Genes: NGO0386

49. T2DECAIy
   trans-Dec-2-enoyl-acyl-carrier-protein <-> trans-Dec-3-enoyl-acyl-carrier-protein  (cytosol)
   Genes: NGO1803

50. T2HDECI
   cis-hexadec-9-enoyl-acyl-carrier-protein-n-C161 <-> trans-hexadec-9-enoyl-acyl-carrier-protein-n-C161  (cytosol)
   Genes: NGO1802

51. AGPAT161a
   1-hexadec-trans-9-enoyl-sn-glycerol-3-phosphate + trans-hexadec-9-enoyl-acyl-carrier-protein-n-C161 -> acyl-carrier-protein + 1-2-dihexadec-trans-9-enoyl-sn-glycerol-3-phosphate  (cytosol)
   Genes: NGO2069 or NGO0611

52. DASYN161a
   CTP + H + 1-2-dihexadec-trans-9-enoyl-sn-glycerol-3-phosphate -> cdp-1-hexadec-trans-9-enoyl-2-octadeca-cis-7-enoyl-sn-glycerol + Diphosphate  (cytosol)
   Genes: NGO1798

53. PGSA161a
   cdp-1-hexadec-trans-9-enoyl-2-octadeca-cis-7-enoyl-sn-glycerol + Glycerol-3-phosphate -> CMP + H + Phosphatidylglycerophosphate-1-hexadec-trans-9-enoyl-2-octadeca-cis-7-enoyl-n-161a  (cytosol)
   Genes: NGO1247

54. PGPP161a
   H2O + Phosphatidylglycerophosphate-1-hexadec-trans-9-enoyl-2-octadeca-cis-7-enoyl-n-161a -> Phosphatidylglycerol-1-hexadec-trans-9-enoyl-2-octadeca-cis-7-enoyl-n-161a + Phosphate  (cytosol)
   Genes: NGO1574

55. PSSA161a
   cdp-1-hexadec-trans-9-enoyl-2-octadeca-cis-7-enoyl-sn-glycerol + L-Serine -> CMP + H + Phosphatidylserine (dihexadec-9-enoyl, n-C16:1)  (cytosol)
   Genes: NGO0586

56. PSD161a
   H + Phosphatidylserine (dihexadec-9-enoyl, n-C16:1) -> CO2 + Phosphatidylethanolamine (dihexadec-9enoyl, n-C16:1)  (cytosol)
   Genes: NGO1206

57. G3PAT161ab
   Glycerol-3-phosphate + trans-hexadec-9-enoyl-acyl-carrier-protein-n-C161 -> 1-hexadec-trans-9-enoyl-sn-glycerol-3-phosphate + acyl-carrier-protein  (cytosol)
   Genes: Orphan

58. T2MRSI
   trans-Tetradec-2-enoyl-acyl-carrier-protein -> cis-Tetradec-3-enoyl-acyl-carrier-protein  (cytosol)
   Genes: NGO1804

59. 3OAS161a
   cis-Tetradec-3-enoyl-acyl-carrier-protein + H + Malonyl-acyl-carrier-protein -> 3-oxo-cis-palm-5-eoyl-acyl-carrier-protein + acyl-carrier-protein + CO2  (cytosol)
   Genes: NGO1763

60. VPAMT
   Pyruvate + L-Valine -> 3-Methyl-2-oxobutanoate + L-Alanine  (cytosol)
   Genes: NGO0082

61. XPRT
   5-Phospho-alpha-D-ribose-1-diphosphate + Xanthine -> Diphosphate + Xanthosine-5-phosphate + H  (cytosol)
   Genes: NGO2035

62. Glutaredoxin reductase, EC 1.8.4.2
   Glutaredoxin (oxidized) + 2 Reduced-glutathione -> Glutaredoxin (reduced) + Oxidized-glutathione  (cytosol)
   Genes: NGO0114 or NGO1381 or NGO0351

63. GALT3
   glcgnahhlipa + UDPglucose -> galglcgnahhlipa + UDP + H  (cytosol)
   Genes: NGO2072